Streptomycin biosynthesis in Bacteroidales bacterium UBA1219
Subsystem of 1950397.0 (lanl/friendlyNets), a genome-scale metabolic model of Bacteroidales bacterium UBA1219. It holds 5 reactions and 10 genes.
The model file names no subsystems; reactions are grouped by the subsystem or pathway that their identifiers have in BiGG, VMH, KEGG or MetaCyc, so a group may be only a fragment of its pathway.

reaction | equation | compartment | EC | gene rule | PMID
myo-Inositol:NAD+ 2-oxidoreductase | L-Inositol + NAD <=> 2-Inosose + NADH + H+ | cytosol | 1.1.1.18 | MDA3822951.1 or MDA3823796.1 or MDA3824064.1 or MDA3822290.1 or MDA3823928.1 or MDA3822206.1 | -
dTTP:alpha-D-glucose-1-phosphate thymidylyltransferase | Glucose-1-phosphate + TTP => PPi + dTDPglucose | cytosol | 2.7.7.24 | MDA3821762.1 | -
dTDPglucose 4,6-hydro-lyase | dTDPglucose => H2O + dTDP-4-oxo-6-deoxy-D-glucose | cytosol | 4.2.1.46 | MDA3821669.1 or MDA3821082.1 | -
dTDP-4-dehydro-6-deoxy-D-glucose 3,5-epimerase | dTDP-4-oxo-6-deoxy-D-glucose <=> dTDP-4-oxo-L-rhamnose | cytosol | 5.1.3.13 | MDA3821761.1 | -
dTDP-6-deoxy-L-mannose:NADP+ 4-oxidoreductase | NADPH + H+ + dTDP-4-oxo-L-rhamnose => NADP + dTDP-rhamnose | cytosol | 1.1.1.133 | - | -

Genes: MDA3821761.1, MDA3821669.1, MDA3821082.1, MDA3822951.1, MDA3823796.1, MDA3824064.1, MDA3822290.1, MDA3823928.1, MDA3822206.1, MDA3821762.1